A KEGG organism pathway
Organism: Saccharolobus islandicus L.S.2.15 (Prokaryotes > Archaea > Thermoproteota > Saccharolobus)
Genes are placed on KEGG's reference pathway by orthology. The organism may not use every step.

Reactions
1-Hydroxymethylnaphthalene => 1-Naphthaldehyde. 1-Hydroxymethylnaphthalene + NAD+ <=> 1-Naphthaldehyde + NADH + H+ (R06917, EC 1.1.1.1). Catalysed by alcohol dehydrogenase, propanol-preferring: LS215_0320, LS215_0432, LS215_0750.
(2-Naphthyl)methanol => 2-Naphthaldehyde. (2-Naphthyl)methanol + NAD+ <=> 2-Naphthaldehyde + NADH + H+ (R06927, EC 1.1.1.1). Catalysed by alcohol dehydrogenase, propanol-preferring: LS215_0320, LS215_0432, LS215_0750.

The pathway described above: Naphthalene degradation - Saccharolobus islandicus L.S.2.15
KEGG pathway sis00626
Class: Metabolism > Xenobiotics biodegradation and metabolism
